De Novo Triacylglycerol Biosynthesis TG(10:0/17:0/20:0) (SMP0158544)

Organism: Bos taurus
Category: Metabolite Pathway / Metabolic
Propagated by homology from SMP0026653

Description:
A triglyceride (TG, triacylglycerol, TAG, or triacylglyceride) is an ester derived from glycerol and three fatty acids. Triglycerides are the main constituents of body fat in humans and other animals, as well as vegetable fat. They are also present in the blood to enable the bidirectional transference of adipose fat and blood glucose from the liver, and are a major component of human skin oils. (Wikipedia) De novo biosynthesis of triglycerides is also known as the phosphatidic acid pathway, and it is mainly associated with the liver and adipose tissue. All membrane-localized enzymes are coloured dark green in the image. First, dihydroxyacetone phosphate (or glycerone phosphate) from glycolysis is used by the cytosolic enzyme glycerol-3-phosphate dehydrogenase [NAD(+)] to synthesize sn-glycerol 3-phosphate. Second, the mitochondrial outer membrane enzyme glycerol-3-phosphate acyltransferase esterifies an acyl-group to the sn-1 position of sn-glycerol 3-phosphate to form 1-acyl-sn-glycerol 3-phosphate (lysophosphatidic acid or LPA). The next three steps are localized to the endoplasmic reticulum membrane. The enzyme 1-acyl-sn-glycerol-3-phosphate acyltransferase converts LPA into phosphatidic acid (1,2-diacyl-sn-glycerol 3-phosphate) by esterifying an acyl-group to the sn-2 position of the glycerol backbone. Next, magnesium-dependent phosphatidate phosphatase catalyzes the conversion of phosphatidic acid into diacylglycerol. Last, the enzyme diacylglycerol O-acyltransferase synthesizes triacylglycerol from diacylglycerol and a fatty acyl-CoA.

Reactions among these elements:
1. Dihydroxyacetone phosphate + NADH => Glycerol 3-phosphate + NAD; enzyme: Glycerol-3-phosphate dehydrogenase [NAD(+)], cytoplasmic (GPD1)
2. Decanoyl-CoA + Glycerol 3-phosphate => Coenzyme A + LysoPA(10:0/0:0); enzyme: Glycerol-3-phosphate acyltransferase (GNPAT), glycerol-3-phosphate acyltransferase
3. LysoPA(10:0/0:0) + Heptadecanoyl-CoA => Coenzyme A + PA(10:0/17:0); enzyme: 1-Acyl-sn-glycerol-3-phosphate acyltransferase (AGPAT1)
4. PA(10:0/17:0) + Water => DG(10:0/17:0/0:0) + Phosphate; enzyme: Phosphatidate phosphatase
5. DG(10:0/17:0/0:0) + Eicosanoyl-CoA => TG(10:0/17:0/20:0) + Coenzyme A; enzyme: Diacylglycerol O-acyltransferase

Proteins:
Glycerol-3-phosphate dehydrogenase [NAD(+)], cytoplasmic (GPD1, Q5EA88)

Metabolites:
Coenzyme A; Decanoyl-CoA; DG(10:0/17:0/0:0); Dihydroxyacetone phosphate; Eicosanoyl-CoA; Glycerol 3-phosphate; Heptadecanoyl-CoA; Hydrogen Ion; LysoPA(10:0/0:0); NAD; NADH; PA(10:0/17:0); Phosphate; TG(10:0/17:0/20:0); Water

References:
PMID 16305752, PMID 16276094, PMID 11860120, PMID 19393038, PMID 11827942, PMID 12077321